One subsystem of YT_bin_37_pep (JianfengLiu1/Biohydrogen_GEMs_iMeta), a genome-scale metabolic model of an organism or community that the file does not name: 4 reactions and 2 genes.
The model file names no subsystems; reactions are grouped by the subsystem or pathway that their identifiers have in BiGG, VMH, KEGG or MetaCyc, so a group may be only a fragment of its pathway.

1. MYCTR
   2 Mycothiol (reduced) + Nicotinamide adenine dinucleotide phosphate <-> H+ + Mycothiol (oxidized - dimer) + Nicotinamide adenine dinucleotide phosphate - reduced  (cytosol)
   Genes: YT_bin_37_GM000828

2. MYCTR2
   Oxidized glutathione + 2 Mycothiol (reduced) -> 2 Reduced glutathione + Mycothiol (oxidized - dimer)  (cytosol)
   Genes: YT_bin_37_GM000828

3. CMCBTFL
   Carboxymycobactin T (R=8 carbon, final carbon is carboxyl group) [cytosol] + Iron (Fe3+) [extracellular space] -> Iron(III) chelated carboxymycobactin T (R=8 carbon, final carbon is carboxyl group) [cytosol]
   Genes: YT_bin_37_GM000554

4. CMCBTFU
   Iron(III) chelated carboxymycobactin T (R=8 carbon, final carbon is carboxyl group) -> Carboxymycobactin T (R=8 carbon, final carbon is carboxyl group) + Iron (Fe3+) + H+  (cytosol)
   Genes: YT_bin_37_GM000554

Genes: YT_bin_37_GM000554, YT_bin_37_GM000828

Subsystem: Redox Metabolism